One subsystem of CS_bin_20_pep (JianfengLiu1/Biohydrogen_GEMs_iMeta), a genome-scale metabolic model of an organism or community that the file does not name: 3 reactions and 2 genes.
The model file names no subsystems; reactions are grouped by the subsystem or pathway that their identifiers have in BiGG, VMH, KEGG or MetaCyc, so a group may be only a fragment of its pathway.

1. Riboflavin kinase
   ATP + Riboflavin C17H20N4O6 => ADP + FMN C17H19N4O9P + H+  (cytosol)

2. FMN adenylyltransferase
   ATP + FMN C17H19N4O9P + H+ => FAD + Diphosphate  (cytosol)

3. Hydrogen peroxide reductase (thioredoxin), EC 1.11.1.15, 1.11.1.16
   Hydrogen peroxide + Reduced thioredoxin => 2 H2O + Oxidized thioredoxin  (cytosol)
   Genes: CS_bin_20_GM001271 or CS_bin_20_GM001671

Subsystem: Cofactor and Prosthetic Group Metabolism